One subsystem of GCA_003697165.2 (dienerlab/2026_strain_course), a genome-scale metabolic model of an organism or community that the file does not name: 89 reactions and 19 genes.

1. L-Leucine:2-oxoglutarate aminotransferase, EC 2.6.1.6, 2.6.1.42
   2-Oxoglutarate + L-Leucine <=> L-Glutamate + 4MOP  (cytosol)
   Genes: CP033092_2_2931 or CP033092_2_4223 or CP033092_2_4529

2. L-Valine:2-oxoglutarate aminotransferase, EC 2.6.1.6, 2.6.1.42
   2-Oxoglutarate + L-Valine <=> L-Glutamate + 3-Methyl-2-oxobutanoate  (cytosol)
   Genes: CP033092_2_2931 or CP033092_2_4223 or CP033092_2_4529

3. L-Isoleucine:2-oxoglutarate aminotransferase, EC 2.6.1.6, 2.6.1.42
   2-Oxoglutarate + L-Isoleucine <=> L-Glutamate + 3MOP  (cytosol)
   Genes: CP033092_2_2931 or CP033092_2_4223 or CP033092_2_4529

4. (S)-3-methyl-2-oxopentanoate:NAD+ 2-oxidoreductase (CoA-methylbutanoylating), EC 1.2.1.25
   NAD + CoA + 3MOP => CO2 + NADH + 2-Methylbutyryl-CoA  (cytosol)
   Genes: CP033092_2_3127 or CP033092_2_4221

5. 3-methyl-2-oxobutanoate:NAD+ oxidoreductase (CoA-mehtylpropanoylating), EC 1.2.1.25
   NAD + CoA + 3-Methyl-2-oxobutanoate => CO2 + NADH + Isobutyryl-CoA  (cytosol)
   Genes: CP033092_2_3127 or CP033092_2_4221

6. 4-methyl-2-oxopentanoate:NAD+ oxidoreductase (CoA-mehtylpropanoylating), EC 1.2.1.25
   NAD + CoA + 4MOP => CO2 + NADH + Isovaleryl-CoA  (cytosol)
   Genes: CP033092_2_3127 or CP033092_2_4221

7. Dodecanoyl-[acyl-carrier protein]:malonyl-CoA C-acyltransferase(decarboxylating, oxoacyl- and enoyl-reducing), EC 2.3.1.85, 2.3.1.86
   H+ + NADH + (2E)-Dodecenoyl-[acp] => NAD + Dodecanoyl-ACP  (cytosol)
   Genes: CP033092_2_2089 or CP033092_2_2184 or CP033092_2_2491 or CP033092_2_3733 or CP033092_2_735

8. dodecanoyl-[acyl-carrier-protein]:malonyl-[acyl-carrier-protein] C-acyltransferase (decarboxylating), EC 2.3.1.179, 2.3.1.41
   H+ + Dodecanoyl-ACP + Malonyl-acyl-carrierprotein- => CO2 + 3-oxotetradecanoyl-acp + ACP  (cytosol)
   Genes: CP033092_2_1518 or CP033092_2_2089 or CP033092_2_2184 or CP033092_2_2788 or CP033092_2_2792 or CP033092_2_3733 or CP033092_2_735

9. (3R)-3-Hydroxytetradecanoyl-[acyl-carrier-protein]:NADP+ oxidoreductase, EC 2.3.1.85, 2.3.1.86
   NADP + HMA <=> H+ + NADPH + 3-oxotetradecanoyl-acp  (cytosol)
   Genes: CP033092_2_2089 or CP033092_2_2184 or CP033092_2_2790 or CP033092_2_3733 or CP033092_2_735

10. Dodecanoyl-[acyl-carrier-protein] hydrolase, EC 3.1.2.14
   H2O + Dodecanoyl-ACP => H+ + ACP + ddca  (cytosol)
   Genes: CP033092_2_246 or CP033092_2_3300 or CP033092_2_3314

11. (3R)-3-Hydroxybutanoyl-[acyl-carrier-protein] hydro-lyase, EC 4.2.1.59
   (R)-3-Hydroxybutanoyl-[acyl-carrier protein] => H2O + But-2-enoyl-[acyl-carrier protein]  (cytosol)
   Genes: CP033092_2_2912 or CP033092_2_3589

12. Butyryl-[acyl-carrier protein]:malonyl-CoA C-acyltransferase(decarboxylating, oxoacyl- and enoyl-reducing), EC 2.3.1.85, 2.3.1.86
   H+ + NADH + But-2-enoyl-[acyl-carrier protein] => NAD + Butyryl-ACP  (cytosol)
   Genes: CP033092_2_2089 or CP033092_2_2184 or CP033092_2_2491 or CP033092_2_3733 or CP033092_2_735

13. butyryl-[acyl-carrier protein]:malonyl-[acyl-carrier-protein] C-acyltransferase (decarboxylating), EC 2.3.1.179, 2.3.1.41
   H+ + Butyryl-ACP + Malonyl-acyl-carrierprotein- => CO2 + 3-Oxohexanoyl-[acp] + ACP  (cytosol)
   Genes: CP033092_2_1518 or CP033092_2_2089 or CP033092_2_2184 or CP033092_2_2788 or CP033092_2_2792 or CP033092_2_3733 or CP033092_2_735

14. (3R)-3-Hydroxyhexanoyl-[acyl-carrier-protein]:NADP+ oxidoreductase, EC 2.3.1.85, 2.3.1.86
   NADP + D-3-Hydroxyhexanoyl-[acp] <=> H+ + NADPH + 3-Oxohexanoyl-[acp]  (cytosol)
   Genes: CP033092_2_2089 or CP033092_2_2184 or CP033092_2_2790 or CP033092_2_3733 or CP033092_2_735

15. Butyryl-[acyl-carrier protein]:malonyl-CoA C-acyltransferase(decarboxylating, oxoacyl- and enoyl-reducing and thioester-hydrolysing), EC 1.3.1.10, 1.3.1.104, 1.3.1.39
   H+ + NADPH + But-2-enoyl-[acyl-carrier protein] => NADP + Butyryl-ACP  (cytosol)
   Genes: CP033092_2_2491

16. 3-hydroxyacyl-[acyl-carrier-protein] dehydratase (n-C4:0), EC 4.2.1.59
   (R)-3-Hydroxyacyl-[acyl-carrier protein] <=> H2O + But-2-enoyl-[acyl-carrier protein]  (cytosol)
   Genes: CP033092_2_2912 or CP033092_2_3589

17. (3R)-3-Hydroxybutanoyl-[acyl-carrier-protein] hydro-lyase, EC 2.3.1.85, 2.3.1.86
   D-3-Hydroxyhexanoyl-[acp] <=> H2O + (2E)-Hexenoyl-[acp]  (cytosol)
   Genes: CP033092_2_2089 or CP033092_2_2184 or CP033092_2_2912 or CP033092_2_3589 or CP033092_2_3733 or CP033092_2_735

18. Hexanoyl-[acyl-carrier protein]:malonyl-CoA C-acyltransferase(decarboxylating, oxoacyl- and enoyl-reducing), EC 2.3.1.85, 2.3.1.86
   H+ + NADH + (2E)-Hexenoyl-[acp] => NAD + Hexanoyl-ACP  (cytosol)
   Genes: CP033092_2_2089 or CP033092_2_2184 or CP033092_2_2491 or CP033092_2_3733 or CP033092_2_735

19. hexanoyl-[acyl-carrier protein]:malonyl-[acyl-carrier-protein] C-acyltransferase (decarboxylating), EC 2.3.1.179, 2.3.1.41
   H+ + Hexanoyl-ACP + Malonyl-acyl-carrierprotein- => CO2 + 3-oxooctanoyl-acp + ACP  (cytosol)
   Genes: CP033092_2_1518 or CP033092_2_2089 or CP033092_2_2184 or CP033092_2_2788 or CP033092_2_2792 or CP033092_2_3733 or CP033092_2_735

20. (3R)-3-Hydroxyoctanoyl-[acyl-carrier-protein]:NADP+ oxidoreductase, EC 2.3.1.85, 2.3.1.86
   NADP + (R)-3-Hydroxyoctanoyl-[acyl-carrier protein] <=> H+ + NADPH + 3-oxooctanoyl-acp  (cytosol)
   Genes: CP033092_2_2089 or CP033092_2_2184 or CP033092_2_2790 or CP033092_2_3733 or CP033092_2_735

21. Hexanoyl-[acyl-carrier protein]:oxoacyl- and enoyl-reducing and thioester-hydrolysing), EC 2.3.1.85, 2.3.1.86
   H+ + NADPH + (2E)-Hexenoyl-[acp] => NADP + Hexanoyl-ACP  (cytosol)
   Genes: CP033092_2_2089 or CP033092_2_2184 or CP033092_2_2491 or CP033092_2_3733 or CP033092_2_735

22. (3R)-3-Hydroxypalmitoyl-[acyl-carrier-protein] hydro-lyase, EC 2.3.1.85, 2.3.1.86
   R-3-hydroxypalmitoyl-acyl-carrierprotein- <=> H2O + (2E)-Hexadecenoyl-[acp]  (cytosol)
   Genes: CP033092_2_2089 or CP033092_2_2184 or CP033092_2_2912 or CP033092_2_3589 or CP033092_2_3733 or CP033092_2_735

23. Hexadecanoyl-[acyl-carrier protein]:malonyl-CoA C-acyltransferase(decarboxylating, oxoacyl- and enoyl-reducing), EC 2.3.1.85, 2.3.1.86
   H+ + NADH + (2E)-Hexadecenoyl-[acp] => NAD + hexadecanoyl-acp  (cytosol)
   Genes: CP033092_2_2089 or CP033092_2_2184 or CP033092_2_2491 or CP033092_2_3733 or CP033092_2_735

24. Hexadecanoyl-[acyl-carrier protein:malonyl-CoA C-acyltransferase(decarboxylating, oxoacyl- and enoyl-reducing and thioester-hydrolysing), EC 2.3.1.85, 2.3.1.86
   H+ + NADPH + (2E)-Hexadecenoyl-[acp] => NADP + hexadecanoyl-acp  (cytosol)
   Genes: CP033092_2_2089 or CP033092_2_2184 or CP033092_2_2491 or CP033092_2_3733 or CP033092_2_735

25. trans hexadecenoyl-[acp] reductase, EC 1.3.1.9
   H+ + NADH + (2E)-Hexadecenoyl-[acp] => NAD + Palmitoyl-ACP  (cytosol)
   Genes: CP033092_2_2491

26. trans hexadecenoyl-[acp] reductase (NADPH, B-specific), EC 1.3.1.10, 1.3.1.104, 1.3.1.39
   H+ + NADPH + (2E)-Hexadecenoyl-[acp] <=> NADP + Palmitoyl-ACP  (cytosol)
   Genes: CP033092_2_2491

27. (3R)-3-Hydroxybutanoyl-[acyl-carrier-protein] hydro-lyase, EC 2.3.1.85, 2.3.1.86
   (R)-3-Hydroxyoctanoyl-[acyl-carrier protein] => H2O + (2E)-Octenoyl-[acp]  (cytosol)
   Genes: CP033092_2_2089 or CP033092_2_2184 or CP033092_2_2912 or CP033092_2_3589 or CP033092_2_3733 or CP033092_2_735

28. Octanoyl-[acyl-carrier protein]:malonyl-CoA C-acyltransferase(decarboxylating, oxoacyl- and enoyl-reducing), EC 2.3.1.85, 2.3.1.86
   H+ + NADH + (2E)-Octenoyl-[acp] => NAD + Octanoyl-ACP  (cytosol)
   Genes: CP033092_2_2089 or CP033092_2_2184 or CP033092_2_2491 or CP033092_2_3733 or CP033092_2_735

29. Octanoyl-[acyl-carrier protein]:malonyl-[acyl-carrier-protein] C-acyltransferase (decarboxylating), EC 2.3.1.179, 2.3.1.41
   H+ + Octanoyl-ACP + Malonyl-acyl-carrierprotein- => CO2 + 3-oxodecanoyl-acp + ACP  (cytosol)
   Genes: CP033092_2_1518 or CP033092_2_2089 or CP033092_2_2184 or CP033092_2_2788 or CP033092_2_2792 or CP033092_2_3733 or CP033092_2_735

30. (3R)-3-Hydroxydecanoyl-[acyl-carrier-protein]:NADP+ oxidoreductase, EC 2.3.1.85, 2.3.1.86
   H+ + NADPH + 3-oxodecanoyl-acp => NADP + (R)-3-Hydroxydecanoyl-[acyl-carrier protein]  (cytosol)
   Genes: CP033092_2_2089 or CP033092_2_2184 or CP033092_2_2790 or CP033092_2_3733 or CP033092_2_735

31. (3R)-3-Hydroxybutanoyl-[acyl-carrier-protein] hydro-lyase, EC 2.3.1.85, 2.3.1.86
   (R)-3-Hydroxydecanoyl-[acyl-carrier protein] <=> H2O + (2E)-Decenoyl-[acp]  (cytosol)
   Genes: CP033092_2_2089 or CP033092_2_2184 or CP033092_2_2912 or CP033092_2_3589 or CP033092_2_3733 or CP033092_2_735

32. Decanoyl-[acyl-carrier protein]:malonyl-CoA C-acyltransferase(decarboxylating, oxoacyl- and enoyl-reducing), EC 2.3.1.85, 2.3.1.86
   H+ + NADH + (2E)-Decenoyl-[acp] => NAD + Decanoyl-ACP  (cytosol)
   Genes: CP033092_2_2089 or CP033092_2_2184 or CP033092_2_2491 or CP033092_2_3733 or CP033092_2_735

33. Decanoyl-[acyl-carrier protein]:malonyl-[acyl-carrier-protein] C-acyltransferase (decarboxylating), EC 2.3.1.179, 2.3.1.41
   H+ + Decanoyl-ACP + Malonyl-acyl-carrierprotein- => CO2 + 3-oxododecanoyl-acp + ACP  (cytosol)
   Genes: CP033092_2_1518 or CP033092_2_2089 or CP033092_2_2184 or CP033092_2_2788 or CP033092_2_2792 or CP033092_2_3733 or CP033092_2_735

34. (3R)-3-Hydroxydodecanoyl-[acyl-carrier-protein]:NADP+ oxidoreductase, EC 2.3.1.85, 2.3.1.86
   NADP + D-3-Hydroxydodecanoyl-[acp] <=> H+ + NADPH + 3-oxododecanoyl-acp  (cytosol)
   Genes: CP033092_2_2089 or CP033092_2_2184 or CP033092_2_2790 or CP033092_2_3733 or CP033092_2_735

35. fatty-acyl-ACP hydrolase, EC 3.1.2.14
   H2O + Decanoyl-ACP => H+ + ACP + Decanoate  (cytosol)
   Genes: CP033092_2_3300

36. Decanoyl-[acyl-carrier protein]:malonyl-CoA C-acyltransferase(decarboxylating, oxoacyl- and enoyl-reducing and thioester-hydrolysing), EC 2.3.1.85, 2.3.1.86
   H+ + NADPH + (2E)-Decenoyl-[acp] => NADP + Decanoyl-ACP  (cytosol)
   Genes: CP033092_2_2089 or CP033092_2_2184 or CP033092_2_2491 or CP033092_2_3733 or CP033092_2_735

37. fatty-acyl-ACP hydrolase, EC 3.1.2.14
   H2O + Octanoyl-ACP => H+ + ACP + octanoate  (cytosol)
   Genes: CP033092_2_3300

38. Octanoyl-[acyl-carrier protein]:malonyl-CoA C-acyltransferase(decarboxylating, oxoacyl- and enoyl-reducing and thioester-hydrolysing), EC 2.3.1.85, 2.3.1.86
   H+ + NADPH + (2E)-Octenoyl-[acp] => NADP + Octanoyl-ACP  (cytosol)
   Genes: CP033092_2_2089 or CP033092_2_2184 or CP033092_2_2491 or CP033092_2_3733 or CP033092_2_735

39. (3R)-3-Hydroxypalmitoyl-[acyl-carrier-protein] hydro-lyase, EC 2.3.1.85, 2.3.1.86
   HMA <=> H2O + (2E)-Tetradecenoyl-[acp]  (cytosol)
   Genes: CP033092_2_2089 or CP033092_2_2184 or CP033092_2_2912 or CP033092_2_3589 or CP033092_2_3733 or CP033092_2_735

40. Tetradecanoyl-[acyl-carrier protein]:malonyl-CoA C-acyltransferase(decarboxylating, oxoacyl- and enoyl-reducing), EC 2.3.1.85, 2.3.1.86
   H+ + NADH + (2E)-Tetradecenoyl-[acp] => NAD + Myristoyl-ACP  (cytosol)
   Genes: CP033092_2_2089 or CP033092_2_2184 or CP033092_2_2491 or CP033092_2_3733 or CP033092_2_735

41. Tetradecanoyl-[acyl-carrier protein]:malonyl-[acyl-carrier-protein] C-acyltransferase (decarboxylating), EC 2.3.1.179, 2.3.1.41
   H+ + Myristoyl-ACP + Malonyl-acyl-carrierprotein- => CO2 + 3-oxohexadecanoyl-acp + ACP  (cytosol)
   Genes: CP033092_2_1518 or CP033092_2_2089 or CP033092_2_2184 or CP033092_2_2788 or CP033092_2_2792 or CP033092_2_3733 or CP033092_2_735

42. (3R)-3-Hydroxypalmitoyl-[acyl-carrier-protein]:NADP+ oxidoreductase, EC 2.3.1.85, 2.3.1.86
   NADP + R-3-hydroxypalmitoyl-acyl-carrierprotein- <=> H+ + NADPH + 3-oxohexadecanoyl-acp  (cytosol)
   Genes: CP033092_2_2089 or CP033092_2_2184 or CP033092_2_2790 or CP033092_2_3733 or CP033092_2_735

43. fatty-acyl-ACP hydrolase, EC 3.1.2.14
   H2O + Myristoyl-ACP => H+ + ACP + Myristic acid  (cytosol)
   Genes: CP033092_2_3300

44. Tetradecanoyl-[acyl-carrier protein]:malonyl-CoA C-acyltransferase(decarboxylating, oxoacyl- and enoyl-reducing and thioester-hydrolysing), EC 2.3.1.85, 2.3.1.86
   H+ + NADPH + (2E)-Tetradecenoyl-[acp] => NADP + Myristoyl-ACP  (cytosol)
   Genes: CP033092_2_2089 or CP033092_2_2184 or CP033092_2_2491 or CP033092_2_3733 or CP033092_2_735

45. (3R)-3-Hydroxybutanoyl-[acyl-carrier protein]:NADP+ oxidoreductase, EC 2.3.1.85, 2.3.1.86
   NADP + (R)-3-Hydroxybutanoyl-[acyl-carrier protein] <=> H+ + NADPH + Acetoacetyl-ACP  (cytosol)
   Genes: CP033092_2_2089 or CP033092_2_2184 or CP033092_2_2790 or CP033092_2_3733 or CP033092_2_735

46. Acyl-[acyl-carrier-protein]:malonyl-[acyl-carrier-protein] C-acyltransferase (decarboxylating), EC 2.3.1.179, 2.3.1.41
   H+ + Malonyl-acyl-carrierprotein- + Acetyl-ACP => CO2 + Acetoacetyl-ACP + ACP  (cytosol)
   Genes: CP033092_2_1518 or CP033092_2_2089 or CP033092_2_2184 or CP033092_2_2788 or CP033092_2_2792 or CP033092_2_3733 or CP033092_2_735

47. Dodecanoyl-[acyl-carrier protein]: malonyl-CoA C-acyltransferase(decarboxylating, oxoacyl- and enoyl-reducing and thioester-hydrolysing), EC 2.3.1.85, 2.3.1.86
   H+ + NADPH + (2E)-Dodecenoyl-[acp] => NADP + Dodecanoyl-ACP  (cytosol)
   Genes: CP033092_2_2089 or CP033092_2_2184 or CP033092_2_2491 or CP033092_2_3733 or CP033092_2_735

48. 4-methyl-3-oxo-hexanoyl-ACP:NADP+ oxidoreductase, EC 1.1.1.100
   H+ + NADPH + 4-methyl-3-oxo-hexanoyl-ACP <=> NADP + 4-methyl-3-hydroxy-hexanoyl-ACP  (cytosol)
   Genes: CP033092_2_2790

49. 6-methyl-3-oxo-octanoyl-ACP:NADP+ oxidoreductase, EC 1.1.1.100
   H+ + NADPH + 6-methyl-3-oxo-octanoyl-ACP <=> NADP + 6-methyl-3-hydroxy-octanoyl-ACP  (cytosol)
   Genes: CP033092_2_2790

50. 8-methyl-3-oxo-decanoyl-ACP:NADP+ oxidoreductase, EC 1.1.1.100
   H+ + NADPH + 8-methyl-3-oxo-decanoyl-ACP <=> NADP + 8-methyl-3-hydroxy-decanoyl-ACP  (cytosol)
   Genes: CP033092_2_2790

51. 10-methyl-3-oxo-dodecanoyl-ACP:NADP+ oxidoreductase, EC 1.1.1.100
   H+ + NADPH + 10-methyl-3-oxo-dodecanoyl-ACP <=> NADP + 10-methyl-3-hydroxy-dodecanoyl-ACP  (cytosol)
   Genes: CP033092_2_2790

52. 12-methyl-3-oxo-tetra-decanoyl-ACP:NADP+ oxidoreductase, EC 1.1.1.100
   H+ + NADPH + 12-methyl-3-oxo-tetra-decanoyl-ACP <=> NADP + 12-methyl-3-hydroxy-tetra-decanoyl-ACP  (cytosol)
   Genes: CP033092_2_2790

53. 14-methyl-3-oxo-hexa-decanoyl-ACP:NADP+ oxidoreductase, EC 1.1.1.100
   H+ + NADPH + 14-methyl-3-oxo-hexa-decanoyl-ACP <=> NADP + 14-methyl-3-hydroxy-hexa-decanoyl-ACP  (cytosol)
   Genes: CP033092_2_2790

54. 5-methyl-3-oxo-hexanoyl-ACP:NADP+ oxidoreductase, EC 1.1.1.100
   H+ + NADPH + 5-methyl-3-oxo-hexanoyl-ACP <=> NADP + 5-methyl-3-hydroxy-hexanoyl-ACP  (cytosol)
   Genes: CP033092_2_2790

55. 7-methyl-3-oxo-octanoyl-ACP:NADP+ oxidoreductase, EC 1.1.1.100
   H+ + NADPH + 7-methyl-3-oxo-octanoyl-ACP <=> NADP + 7-methyl-3-hydroxy-octanoyl-ACP  (cytosol)
   Genes: CP033092_2_2790

56. 9-methyl-3-oxo-decanoyl-ACP:NADP+ oxidoreductase, EC 1.1.1.100
   H+ + NADPH + 9-methyl-3-oxo-decanoyl-ACP <=> NADP + 9-methyl-3-hydroxy-decanoyl-ACP  (cytosol)
   Genes: CP033092_2_2790

57. 11-methyl-3-oxo-dodecanoyl-ACP:NADP+ oxidoreductase, EC 1.1.1.100
   H+ + NADPH + 11-methyl-3-oxo-dodecanoyl-ACP <=> NADP + 11-methyl-3-hydroxy-dodecanoyl-ACP  (cytosol)
   Genes: CP033092_2_2790

58. 13-methyl-3-oxo-tetra-decanoyl-ACP:NADP+ oxidoreductase, EC 1.1.1.100
   H+ + NADPH + 13-methyl-3-oxo-tetra-decanoyl-ACP <=> NADP + 13-methyl-3-hydroxy-tetra-decanoyl-ACP  (cytosol)
   Genes: CP033092_2_2790

59. 15-methyl-3-oxo-hexa-decanoyl-ACP:NADP+ oxidoreductase, EC 1.1.1.100
   H+ + NADPH + 15-methyl-3-oxo-hexa-decanoyl-ACP <=> NADP + 15-methyl-3-hydroxy-hexa-decanoyl-ACP  (cytosol)
   Genes: CP033092_2_2790

60. 4-methyl-3-oxo-pentanoyl-ACP:NADP+ oxidoreductase, EC 1.1.1.100
   H+ + NADPH + 4-methyl-3-oxo-pentanoyl-ACP <=> NADP + 4-methyl-3-hydroxy-pentanoyl-ACP  (cytosol)
   Genes: CP033092_2_2790

61. 6-methyl-3-oxo-heptanoyl-ACP:NADP+ oxidoreductase, EC 1.1.1.100
   H+ + NADPH + 6-methyl-3-oxo-heptanoyl-ACP <=> NADP + 6-methyl-3-hydroxy-heptanoyl-ACP  (cytosol)
   Genes: CP033092_2_2790

62. 8-methyl-3-oxo-nonanoyl-ACP:NADP+ oxidoreductase, EC 1.1.1.100
   H+ + NADPH + 8-methyl-3-oxo-nonanoyl-ACP <=> NADP + 8-methyl-3-hydroxy-nonanoyl-ACP  (cytosol)
   Genes: CP033092_2_2790

63. 10-methyl-3-oxo-undecanoyl-ACP:NADP+ oxidoreductase, EC 1.1.1.100
   H+ + NADPH + 10-methyl-3-oxo-undecanoyl-ACP <=> NADP + 10-methyl-3-hydroxy-undecanoyl-ACP  (cytosol)
   Genes: CP033092_2_2790

64. 12-methyl-3-oxo-tridecanoyl-ACP:NADP+ oxidoreductase, EC 1.1.1.100
   H+ + NADPH + 12-methyl-3-oxo-tridecanoyl-ACP <=> NADP + 12-methyl-3-hydroxy-tridecanoyl-ACP  (cytosol)
   Genes: CP033092_2_2790

65. 14-methyl-3-oxo-pentadecanoyl-ACP:NADP+ oxidoreductase, EC 1.1.1.100
   H+ + NADPH + 14-methyl-3-oxo-pentadecanoyl-ACP <=> NADP + 14-methyl-3-hydroxy-pentadecanoyl-ACP  (cytosol)
   Genes: CP033092_2_2790

66. 3-Hydroxyoctodecanoyl-ACP:NADP+ oxidoreductase, EC 1.1.1.100
   H+ + NADPH + 3-Oxooctodecanoyl-ACP <=> NADP + 3-Hydroxyoctodecanoyl-ACP  (cytosol)
   Genes: CP033092_2_2790

67. acyl-[acyl-carrier-protein]:NAD+ oxidoreductase, EC 1.3.1.9
   H+ + NADH + trans-2,3-Dehydroacyl-[acyl-carrier protein] => NAD + Acyl-[acyl-carrier protein]  (cytosol)
   Genes: CP033092_2_2491

68. Acyl-[acyl-carrier protein]:NADP+ oxidoreductase (A-specific), EC 1.3.1.10, 1.3.1.104, 1.3.1.39
   H+ + NADPH + trans-2,3-Dehydroacyl-[acyl-carrier protein] => NADP + Acyl-[acyl-carrier protein]  (cytosol)
   Genes: CP033092_2_2491

69. (3R)-3-Hydroxypalmitoyl-[acyl-carrier protein] hydro-lyase, EC 4.2.1.59
   R-3-hydroxypalmitoyl-acyl-carrierprotein- <=> H2O + 2-Hexadecenoyl-[acyl-carrier protein]  (cytosol)
   Genes: CP033092_2_2912 or CP033092_2_3589

70. rxn07579, EC 1.3.1.9
   H+ + NADH + (2E)-Octadecenoyl-[acp] => NAD + Stearoyl-[acyl-carrier protein]  (cytosol)
   Genes: CP033092_2_2491

71. 3-oxoacyl-[acyl-carrier-protein] reductase (n-C12:1), EC 1.1.1.100
   H+ + NADPH + 3-oxo-cis-dodec-5-enoyl-[acyl-carrier protein] <=> NADP + (R)-3-hydroxy-cis-dodec-5-enoyl-[acyl-carrier protein]  (cytosol)
   Genes: CP033092_2_2790

72. 3-hydroxyacyl-[acyl-carrier-protein] dehydratase (n-C12:1), EC 4.2.1.59
   (R)-3-hydroxy-cis-dodec-5-enoyl-[acyl-carrier protein] => H2O + trans-3-cis-5-dodecenoyl-[acyl-carrier protein]  (cytosol)
   Genes: CP033092_2_2912 or CP033092_2_3589

73. enoyl-[acyl-carrier-protein] reductase (NADH) (n-C12:1), EC 1.3.1.9
   H+ + NADH + trans-3-cis-5-dodecenoyl-[acyl-carrier protein] <=> NAD + cis-dodec-5-enoyl-[acyl-carrier protein]  (cytosol)
   Genes: CP033092_2_2491

74. enoyl-[acyl-carrier-protein] reductase (NADPH) (n-C12:1), EC 1.3.1.10, 1.3.1.104, 1.3.1.39
   H+ + NADPH + trans-3-cis-5-dodecenoyl-[acyl-carrier protein] <=> NADP + cis-dodec-5-enoyl-[acyl-carrier protein]  (cytosol)
   Genes: CP033092_2_2491

75. 3-oxoacyl-[acyl-carrier-protein] reductase (n-C14:1), EC 1.1.1.100
   H+ + NADPH + 3-oxo-cis-myristol-7-eoyl-[acyl-carrier protein] <=> NADP + (R)-3-hydroxy-cis-myristol-7-eoyl-[acyl-carrier protein]  (cytosol)
   Genes: CP033092_2_2790

76. 3-hydroxyacyl-[acyl-carrier-protein] dehydratase (n-C14:1), EC 4.2.1.59
   (R)-3-hydroxy-cis-myristol-7-eoyl-[acyl-carrier protein] => H2O + trans-3-cis-7-myristoleoyl-[acyl-carrier protein]  (cytosol)
   Genes: CP033092_2_2912 or CP033092_2_3589

77. enoyl-[acyl-carrier-protein] reductase (NADH) (n-C14:1), EC 1.3.1.9
   H+ + NADH + trans-3-cis-7-myristoleoyl-[acyl-carrier protein] <=> NAD + Tetradecenoyl-ACP  (cytosol)
   Genes: CP033092_2_2491

78. enoyl-[acyl-carrier-protein] reductase (NADPH) (n-C14:1), EC 1.3.1.10, 1.3.1.104, 1.3.1.39
   H+ + NADPH + trans-3-cis-7-myristoleoyl-[acyl-carrier protein] <=> NADP + Tetradecenoyl-ACP  (cytosol)
   Genes: CP033092_2_2491

79. 3-oxoacyl-[acyl-carrier-protein] reductase (n-C16:1), EC 1.1.1.100
   H+ + NADPH + 3-oxo-cis-palm-9-eoyl-[acyl-carrier protein] <=> NADP + (R)-3-hydroxy-cis-palm-9-eoyl-[acyl-carrier protein]  (cytosol)
   Genes: CP033092_2_2790

80. 3-hydroxyacyl-[acyl-carrier-protein] dehydratase (n-C16:1), EC 4.2.1.59
   (R)-3-hydroxy-cis-palm-9-eoyl-[acyl-carrier protein] => H2O + trans-3-cis-9-palmitoleoyl-[acyl-carrier protein]  (cytosol)
   Genes: CP033092_2_2912 or CP033092_2_3589

81. enoyl-[acyl-carrier-protein] reductase (NADH) (n-C16:1), EC 1.3.1.9
   H+ + NADH + trans-3-cis-9-palmitoleoyl-[acyl-carrier protein] <=> NAD + Hexadecenoyl-ACP  (cytosol)
   Genes: CP033092_2_2491

82. enoyl-[acyl-carrier-protein] reductase (NADPH) (n-C16:1), EC 1.3.1.10, 1.3.1.104, 1.3.1.39
   H+ + NADPH + trans-3-cis-9-palmitoleoyl-[acyl-carrier protein] <=> NADP + Hexadecenoyl-ACP  (cytosol)
   Genes: CP033092_2_2491

83. 3-oxoacyl-[acyl-carrier-protein] reductase (n-C18:0), EC 1.1.1.100
   H+ + NADPH + 3-Oxooctadecanoyl-[acyl-carrier protein] <=> NADP + R-3-Hydroxyoctadecanoyl-acyl-carrierprotein-  (cytosol)
   Genes: CP033092_2_2790

84. 3-hydroxyacyl-[acyl-carrier-protein] dehydratase (n-C18:0), EC 4.2.1.59
   R-3-Hydroxyoctadecanoyl-acyl-carrierprotein- => H2O + trans-octadec-2-enoyl-[acyl-carrier protein]  (cytosol)
   Genes: CP033092_2_2912 or CP033092_2_3589

85. 3-oxoacyl-[acyl-carrier-protein] reductase (n-C18:1), EC 1.1.1.100
   H+ + NADPH + 3-oxo-cis-vacc-11-enoyl-[acyl-carrier protein] <=> NADP + (R)-3-hydroxy-cis-vacc-11-enoyl-[acyl-carrier protein]  (cytosol)
   Genes: CP033092_2_2790

86. 3-hydroxyacyl-[acyl-carrier-protein] dehydratase (n-C18:1), EC 4.2.1.59
   (R)-3-hydroxy-cis-vacc-11-enoyl-[acyl-carrier protein] => H2O + trans-3-cis-11-vacceoyl-[acyl-carrier protein]  (cytosol)
   Genes: CP033092_2_2912 or CP033092_2_3589

87. enoyl-[acyl-carrier-protein] reductase (NADH) (n-C18:1), EC 1.3.1.9
   H+ + NADH + trans-3-cis-11-vacceoyl-[acyl-carrier protein] <=> NAD + Octadecenoyl-ACP  (cytosol)
   Genes: CP033092_2_2491

88. enoyl-[acyl-carrier-protein] reductase (NADPH) (n-C18:1), EC 1.3.1.10, 1.3.1.104, 1.3.1.39
   H+ + NADPH + trans-3-cis-11-vacceoyl-[acyl-carrier protein] <=> NADP + Octadecenoyl-ACP  (cytosol)
   Genes: CP033092_2_2491

89. fatty-acyl-ACP hydrolase, EC 3.1.2.14
   H2O + Octadecanoyl-ACP => H+ + ACP + ocdca  (cytosol)
   Genes: CP033092_2_3300

Genes: CP033092_2_2931, CP033092_2_4223, CP033092_2_4529, CP033092_2_3127, CP033092_2_4221, CP033092_2_2089, CP033092_2_2184, CP033092_2_2491, CP033092_2_3733, CP033092_2_735, CP033092_2_2912, CP033092_2_3589, CP033092_2_2790, CP033092_2_1518, CP033092_2_2788, CP033092_2_2792, CP033092_2_246, CP033092_2_3300, CP033092_2_3314

Subsystem: even iso-branched-chain fatty acid biosynthesis